Pathway: Methane metabolism - Klebsiella pneumoniae KCTC 2242
KEGG pathway kpo00680
Organism: Klebsiella pneumoniae KCTC 2242 (Prokaryotes > Bacteria > Enterobacteria > Klebsiella)
Genes are placed on KEGG's reference pathway by orthology. The organism may not use every step.
Class: Metabolism > Energy metabolism

Methane is metabolized principally by methanotrophs and methanogens in the global carbon cycle. Methanotrophs consume methane as the only source of carbon, while methanogens produce methane as a metabolic byproduct. Methylotrophs, which are microorganisms that can obtain energy for growth by oxidizing one-carbon compounds, such as methanol and methane, are situated between methanotrophs and methanogens. Methanogens can obtain energy for growth by converting a limited number of substrates to methane under anaerobic conditions. Three types of methanogenic pathways are known: CO2 to methane, methanol to methane, and acetate to methane. Methanogens use 2-mercaptoethanesulfonate (CoM; coenzyme M) as the terminal methyl carrier in methanogenesis and have four enzymes for CoM biosynthesis. Coenzyme B-Coenzyme M heterodisulfide reductase (Hdr), requiring for the final reaction steps of methanogenic pathway, is divided into two types: cytoplasmic HdrABC in most methanogens and membrane-bound HdrED in Methanosarcina species. In methanotrophs and methyltrophs methane is oxidized to form formaldehyde, which is at the diverging point for further oxidation to CO2 for energy source and assimilation for biosynthesis. There are three pathways that convert formaldehyde to C2 or C3 compounds: serine pathway, ribulose monophosphate pathway, and xylulose monophosphate pathway. The first two pathways are found in prokaryotes and the third is found in yeast. As a special case of methylotrophs, various amines can be used as carbon sources in trimethylamine metabolism.

## Serine biosynthesis, glycerate-3P => serine (module M00020, complete in this genome)
1. 3-Phospho-D-glycerate => 3-Phosphonooxypyruvate. 3-Phospho-D-glycerate + NAD+ <=> 3-Phosphonooxypyruvate + NADH + H+ (R01513, EC 1.1.1.95). Catalysed by D-3-phosphoglycerate dehydrogenase / 2-oxoglutarate reductase: KPN2242_19870, KPN2242_06050.
2. 3-Phosphonooxypyruvate => O-Phospho-L-serine. O-Phospho-L-serine + 2-Oxoglutarate <=> 3-Phosphonooxypyruvate + L-Glutamate (R04173, EC 2.6.1.52). Catalysed by phosphoserine aminotransferase: KPN2242_07745.
3. O-Phospho-L-serine => L-Serine. O-Phospho-L-serine + H2O <=> L-Serine + Orthophosphate (R00582, EC 3.1.3.3). Catalysed by phosphoserine phosphatase: serB (KPN2242_02355).

## Formaldehyde assimilation, xylulose monophosphate pathway (module M00344, partly present)
1. Formaldehyde => Glycerone. Reaction R01440. No gene is listed for this step.
2. Glycerone => Glycerone phosphate. Reaction R01011. No gene is listed for this step.
3. Glycerone phosphate <=> D-Fructose 1,6-bisphosphate. D-Fructose 1,6-bisphosphate <=> Glycerone phosphate + D-Glyceraldehyde 3-phosphate (R01068, EC 4.1.2.13). Catalysed by fructose-bisphosphate aldolase, class II: KPN2242_19900, KPN2242_04145, KPN2242_24020; fructose-bisphosphate aldolase, class I: KPN2242_15800.
4. D-Fructose 1,6-bisphosphate => D-Fructose 6-phosphate. D-Fructose 1,6-bisphosphate + H2O <=> D-Fructose 6-phosphate + Orthophosphate (R00762, EC 3.1.3.11). Catalysed by fructose-1,6-bisphosphatase II: glpX (KPN2242_23075); fructose-1,6-bisphosphatase I: KPN2242_01190.

## Further reactions
- Glycine => L-Serine. 5,10-Methylenetetrahydrofolate + Glycine + H2O <=> Tetrahydrofolate + L-Serine (R00945, EC 2.1.2.1). Catalysed by glycine hydroxymethyltransferase: glyA (KPN2242_17450).
- 2-Phospho-D-glycerate <=> Phosphoenolpyruvate. 2-Phospho-D-glycerate <=> Phosphoenolpyruvate + H2O (R00658, EC 4.2.1.11). Catalysed by enolase 1/2/3: eno (KPN2242_18630).
- Phosphoenolpyruvate => Oxaloacetate. Orthophosphate + Oxaloacetate <=> H2O + Phosphoenolpyruvate + CO2 (R00345, EC 4.1.1.31). Catalysed by phosphoenolpyruvate carboxylase: KPN2242_24270.
- Oxaloacetate => (S)-Malate. (S)-Malate + NAD+ <=> Oxaloacetate + NADH + H+ (R00342, EC 1.1.1.37). Catalysed by malate dehydrogenase: KPN2242_21250.
- Acetate <=> Acetyl phosphate. ATP + Acetate <=> ADP + Acetyl phosphate (R00315, EC 2.7.2.1). Catalysed by acetate kinase: KPN2242_16530.
- Acetyl phosphate <=> Acetyl-CoA. Acetyl-CoA + Orthophosphate <=> CoA + Acetyl phosphate (R00230, EC 2.3.1.8). Catalysed by phosphate acetyltransferase: KPN2242_16535.
- Acetate <=> Acetyl-CoA. ATP + Acetate + CoA <=> AMP + Diphosphate + Acetyl-CoA (R00235, EC 6.2.1.1). Catalysed by acetyl-CoA synthetase: KPN2242_00445.
- (2R)-3-Sulfolactate => 3-Sulfopyruvate. (2R)-3-Sulfolactate + NAD+ <=> 3-Sulfopyruvate + NADH + H+ (R07136, EC 1.1.1.37). Catalysed by malate dehydrogenase: KPN2242_21250.
- D-Fructose 6-phosphate => D-Fructose 1,6-bisphosphate. ATP + D-Fructose 6-phosphate <=> ADP + D-Fructose 1,6-bisphosphate (R00756, EC 2.7.1.11). Catalysed by 6-phosphofructokinase 1: KPN2242_24005, KPN2242_24160; 6-phosphofructokinase 2: KPN2242_13890.
- L-Serine => 5,10-Methylenetetrahydromethanopterin. L-Serine + 5,6,7,8-Tetrahydromethanopterin <=> 5,10-Methylenetetrahydromethanopterin + Glycine + H2O (R09099, EC 2.1.2.1). Catalysed by glycine hydroxymethyltransferase: glyA.
- 2-Phospho-D-glycerate <=> 3-Phospho-D-glycerate (R01518, EC 5.4.2.11, 5.4.2.12). Catalysed by 2,3-bisphosphoglycerate-dependent phosphoglycerate mutase: gpmA (KPN2242_06615); 2,3-bisphosphoglycerate-independent phosphoglycerate mutase: KPN2242_22845; 2,3-bisphosphoglycerate-dependent phosphoglycerate mutase: KPN2242_02390.
- Formate => CO2. Formate + NAD+ <=> H+ + CO2 + NADH (R00519, EC 1.17.1.9). Catalysed by formate dehydrogenase major subunit: KPN2242_23985, KPN2242_23990; formate dehydrogenase iron-sulfur subunit: KPN2242_23980; formate dehydrogenase subunit gamma: KPN2242_23975.
- CO2 => Formate. CO2 + Hydrogen <=> Formate (R12754, EC 1.17.98.5). Catalysed by formate dehydrogenase (hydrogenase) / hydrogen-dependent carbon dioxide reductase: KPN2242_13405.
- Pyruvate => Phosphoenolpyruvate. ATP + Pyruvate + H2O <=> AMP + Phosphoenolpyruvate + Orthophosphate (R00199, EC 2.7.9.2). Catalysed by pyruvate, water dikinase: KPN2242_13770.
- S-(Hydroxymethyl)glutathione => S-Formylglutathione. S-(Hydroxymethyl)glutathione + NAD+ <=> S-Formylglutathione + NADH + H+ (R06983, EC 1.1.1.284). Catalysed by S-(hydroxymethyl)glutathione dehydrogenase / alcohol dehydrogenase: KPN2242_12690.
- S-Formylglutathione => Formate. S-Formylglutathione + H2O <=> Formate + Glutathione (R00527, EC 3.1.2.12). Catalysed by S-formylglutathione hydrolase: KPN2242_16010.

## Compounds on the reference map, across all species
CO2; Pyruvate; Acetyl-CoA; Acetate; Oxaloacetate; Glycine; Glyoxylate; Formate; L-Serine; Formaldehyde; Phosphoenolpyruvate; L-Tyrosine; D-Fructose 6-phosphate; Tetrahydrofolate; Glycerone phosphate; D-Glyceraldehyde 3-phosphate; Methanol; 5,10-Methylenetetrahydrofolate; (S)-Malate; Hydroxypyruvate; Glycerone; 3-Phospho-D-glycerate; D-Ribulose 5-phosphate; Methylamine; Acetyl phosphate; D-Xylulose 5-phosphate; CO; D-Glycerate; 2-Oxoadipate; D-Fructose 1,6-bisphosphate; Tyramine; Dimethylamine; Trimethylamine; Sulfoacetaldehyde; 2-Phospho-D-glycerate; Methanofuran; Coenzyme F420; Formylmethanofuran; O-Phospho-L-serine; S-Formylglutathione; N-Methyl-L-glutamate; Reduced coenzyme F420; Trimethylamine N-oxide; 5,6,7,8-Tetrahydromethanopterin; 5-Formyl-5,6,7,8-tetrahydromethanopterin; Methane; 3-Phosphonooxypyruvate; Coenzyme M; 2-(Methylthio)ethanesulfonate; 5,10-Methenyltetrahydromethanopterin; L-Malyl-CoA; 5,10-Methylenetetrahydromethanopterin; 5-Methyl-5,6,7,8-tetrahydromethanopterin; Coenzyme B; 5-Amino-6-(1-D-ribitylamino)uracil; Coenzyme M 7-mercaptoheptanoylthreonine-phosphate heterodisulfide; 3-Sulfopyruvate; D-arabino-Hex-3-ulose 6-phosphate; (2R)-O-Phospho-3-sulfolactate; (2R)-3-Sulfolactate; S-(Hydroxymethyl)glutathione; (R)-(Homo)2-citrate; 2-Oxopimelate; 2-Oxosuberate; 7-Oxoheptanoic acid; 7-Mercaptoheptanoic acid; 7-Mercaptoheptanoylthreonine; (-)-threo-Iso(homo)2-citrate; (R)-(Homo)3-citrate; (-)-threo-Iso(homo)3-citrate; 5-Methyl-H4SPT; Tetrahydrosarcinapterin; Coenzyme F420-3; Coenzyme F420-1; Coenzyme F420-0; 7,8-Didemethyl-8-hydroxy-5-deazariboflavin; (2S)-Lactyl-2-diphospho-5'-guanosine; (2S)-2-Phospholactate; cis-(Homo)2-aconitate; cis-(Homo)3-aconitate; gamma-Glutamyltyramine; (5-Formylfuran-3-yl)methyl phosphate; [5-(Aminomethyl)furan-3-yl]methyl phosphate; [5-(Aminomethyl)furan-3-yl]methyl diphosphate; (4-{4-[2-(gamma-L-Glutamylamino)ethyl]phenoxymethyl}furan-2-yl)methanamine; 5-Amino-5-(4-hydroxybenzyl)-6-(D-ribitylimino)-5,6-dihydrouracil; Dehydro coenzyme F420-0; Enolpyruvoyl-2-diphospho-5'-guanosine

## Modules complete in this genome
- Serine biosynthesis, glycerate-3P => serine (M00020)

## Related pathways
- Glycolysis / Gluconeogenesis; Pentose phosphate pathway; Glycine, serine and threonine metabolism; Lysine biosynthesis; Glyoxylate and dicarboxylate metabolism; Other carbon fixation pathways; Riboflavin metabolism; Folate biosynthesis; Nitrogen metabolism; Sulfur metabolism
